One subsystem of 90062.4 (emmamglass/PATHGENN), a genome-scale metabolic model of Leptospira interrogans serovar Icterohaemorrhagiae: 7 reactions and 15 genes.
The model file names no subsystems; reactions are grouped by the subsystem or pathway that their identifiers have in BiGG, VMH, KEGG or MetaCyc, so a group may be only a fragment of its pathway.
The model names genes by KEGG entries, such as mey:TM49_15590. These are probably homologs, not this organism's own genes.

reaction | equation | compartment | EC | gene rule | PMID
Reduced Ferredoxin:Acetylene Oxidoreductase (Atp-Hydrolysing) | Ethyne + H2O + ATP + H+ + Reducedferredoxin ⇌ Ethylene + ADP + Phosphate + Oxidizedferredoxin | cytosol | 1.18.6.1 | mey:TM49_15590 or ctyk:CTK_C15030 or ceu:A7L45_06245 or metf:CFE53_03355 | -
cis-1,3-Dichloropropene chlorohydrolase | cis-1,3-Dichloropropene + H2O ⇌ H+ + Cl- + cis-3-Chloro-2-propene-1-ol | cytosol | 3.8.1.5 | rhoz:GXP67_10580 or asd:AS9A_0181 | -
1,2-Dichloroethane halidohydrolase | Dutch liquid + H2O ⇌ 2-Chloroethanol + H+ + Cl- | cytosol | 3.8.1.5 | rhoz:GXP67_10580 or asd:AS9A_0181 | -
trans-1,3-Dichloropropene chlorohydrolase | trans-1,3-Dichloropropene + H2O ⇌ trans-3-Chloro-2-propene-1-ol + H+ + Cl- | cytosol | 3.8.1.5 | rhoz:GXP67_10580 or asd:AS9A_0181 | -
cis-3-Chloro-2-propene-1-ol:NAD+ oxidoreductase | cis-3-Chloro-2-propene-1-ol + NAD ⇌ cis-3-Chloroallyl aldehyde + NADH + H+ | cytosol | 1.1.1.1 | lil:LA_3354 or ecas:ECBG_00902 or lic:LIC_11357 or tpe:Tpen_1516 or lic:LIC_11586 or bxe:Bxe_C1266 or lil:LA_0325 | -
rxn06890 | H2O + cis-3-Chloroallyl aldehyde → cis-3-Chloroacrylic acid + 3 H+ | cytosol | 1.2.1.3 | lic:LIC_12761 or sld:T261_0279 | -
Chloroacetaldehyde:NAD+ oxidoreductase | 2-Chloroethanal + H2O + NAD ⇌ Chloroacetic acid + NADH + 2 H+ | cytosol | 1.2.1.-, 1.2.1.3 | lic:LIC_12761 or sld:T261_0279 | -

Subsystem: Chloroalkane and chloroalkene degradation